# Non-homologous end-joining - Sphingomonas sp. NIBR02145
KEGG pathway spnb03450
Organism: Sphingomonas sp. NIBR02145 (Prokaryotes > Bacteria > Alphaproteobacteria > Sphingomonas)
Projected from a reference pathway through KEGG orthologs, so not all of it need apply to this organism.
Only part of this genome's gene assignments is listed here.
Class: Genetic Information Processing > Replication and repair

Nonhomologous end joining (NHEJ) eliminates DNA double-strand breaks (DSBs) by direct ligation. NHEJ involves binding of the KU heterodimer to double-stranded DNA ends, recruitment of DNA-PKcs (MRX complex in yeast), processing of ends, and recruitment of the DNA ligase IV (LIG4)-XRCC4 complex, which brings about ligation. A recent study shows that bacteria accomplish NHEJ using just two proteins (Ku and DNA ligase), whereas eukaryotes require many factors. NHEJ repairs DSBs at all stages of the cell cycle, bringing about the ligation of two DNA DSBs without the need for sequence homology, and so is error-prone.

Genes:
* ligD (O3305_07340): bifunctional non-homologous end joining protein LigD [K01971; EC 6.5.1.1]
* ligD (O3305_16480): bifunctional non-homologous end joining protein LigD [K01971; EC 6.5.1.1]
